Inositol phosphate metabolism in Rhizobium tropici CIAT 899
Subsystem of Path2Models BMID000000142381, a genome-scale metabolic model of Rhizobium tropici CIAT 899. It holds 14 reactions and 13 genes.
The model assigns no subsystems; reactions are grouped by the KEGG pathway of their KEGG reaction, so a group may be only a fragment of its pathway. Arrows are two-way because the pipeline did not curate directions.

1. D-glyceraldehyde-3-phosphate aldose-ketose-isomerase, EC 5.3.1.1
   glycerone phosphate <-> D-glyceraldehyde 3-phosphate  (intracellular)
   Genes: RTCIAT899_CH09305 or RTCIAT899_PC05545 or RTCIAT899_PC06395
   KEGG R01015

2. 1D-myo-Inositol 3-phosphate phosphohydrolase, EC 3.1.3.25
   H2O + 1D-myo-inositol 3-phosphate(2-) <-> myo-inositol + phosphate  (intracellular)
   Genes: RTCIAT899_CH04040 or RTCIAT899_CH14880
   KEGG R01187

3. myo-Inositol:NAD+ 2-oxidoreductase, EC 1.1.1.18
   H(+) + NADH(2-) + 2,4,6/3,5-pentahydroxycyclohexanone <-> myo-inositol + NAD(+)  (intracellular)
   Genes: RTCIAT899_CH13400
   KEGG R01183

4. 1D-myo-Inositol 4-phosphate phosphohydrolase, EC 3.1.3.25
   H2O + 1D-myo-inositol 4-phosphate(2-) <-> myo-inositol + phosphate  (intracellular)
   Genes: RTCIAT899_CH04040 or RTCIAT899_CH14880
   KEGG R01186

5. 1D-myo-Inositol 1-phosphate phosphohydrolase, EC 3.1.3.25
   H2O + 1D-myo-inositol 1-phosphate(2-) <-> myo-inositol + phosphate  (intracellular)
   Genes: RTCIAT899_CH04040 or RTCIAT899_CH14880
   KEGG R01185

6. 3-Oxopropanoate:NAD+ oxidoreductase (decarboxylating, CoA-acetylating), EC 1.2.1.-, 1.2.1.18, 1.2.1.27
   CoA + 3-oxopropanoate + NAD(+) <-> NADH(2-) + CO(2) + acetyl-CoA(4-)  (intracellular)
   Genes: RTCIAT899_CH03650
   KEGG R00705

7. 3-Oxopropanoate:NADP+ oxidoreductase (decarboxylating, CoA-acetylating), EC 1.2.1.-, 1.2.1.18
   CO(2) + acetyl-CoA(4-) + NADPH <-> CoA + 3-oxopropanoate + NADP(+)  (intracellular)
   Genes: RTCIAT899_CH03650
   KEGG R00706

8. D-chiro-inositol:NAD+ oxidoreductase, EC 1.1.1.18, 1.1.1.n6
   H(+) + NADH(2-) + 2D-2,3,5/4,6-pentahydroxycyclohexanone <-> 1D-chiro-inositol + NAD(+)  (intracellular)
   Genes: RTCIAT899_CH13400
   KEGG R09951

9. 1-Phosphatidyl-D-myo-inositol inositolphosphohydrolase, EC 3.1.4.3, 4.6.1.13
   H2O + a 1-phosphatidyl-1D-myo-inositol <-> 1,2-diacyl-sn-glycerol + 1D-myo-inositol 1-phosphate(2-)  (intracellular)
   Genes: RTCIAT899_CH15445
   KEGG R03332

10. 2,4,6/3,5-Pentahydroxycyclohexanone hydro-lyase, EC 4.2.1.44
   H(+) + 3D-3,5/4-trihydroxycyclohexane-1,2-dione + H2O <-> 2,4,6/3,5-pentahydroxycyclohexanone  (intracellular)
   Genes: RTCIAT899_CH05705
   KEGG R02782

11. R09952, EC 5.3.99.-, 5.3.99.n1
   2,4,6/3,5-pentahydroxycyclohexanone <-> 2D-2,3,5/4,6-pentahydroxycyclohexanone  (intracellular)
   Genes: RTCIAT899_PC07030
   KEGG R09952

12. 3D-(3,5/4)-Trihydroxycyclohexane-1,2-dione acylhydrolase (decyclizing), EC 3.7.1.-, 3.7.1.n2
   H(+) + 3D-3,5/4-trihydroxycyclohexane-1,2-dione + H2O <-> H(+) + 5-deoxy-D-glucuronate  (intracellular)
   Genes: RTCIAT899_CH05710
   KEGG R08603

13. 5-Deoxy-glucuranate isomerase, EC 5.3.1.-, 5.3.1.n1
   5-dehydro-2-deoxy-D-gluconate <-> 5-deoxy-D-glucuronate  (intracellular)
   Genes: RTCIAT899_CH05700
   KEGG R08503

14. ATP:5-dehydro-2-deoxy-D-gluconate 6-phosphotransferase, EC 2.7.1.92
   H(+) + 6-phosphonato-5-dehydro-2-deoxy-D-gluconate(3-) + ADP <-> 5-dehydro-2-deoxy-D-gluconate + ATP  (intracellular)
   Genes: RTCIAT899_CH05715
   KEGG R05661

Genes: RTCIAT899_CH09305, RTCIAT899_PC05545, RTCIAT899_PC06395, RTCIAT899_CH03650, RTCIAT899_CH04040, RTCIAT899_CH14880, RTCIAT899_CH13400, RTCIAT899_CH15445, RTCIAT899_CH05705, RTCIAT899_CH05710, RTCIAT899_CH05700, RTCIAT899_CH05715, RTCIAT899_PC07030